bile acids deconjugation in an organism or community that the file does not name
Subsystem of LPlantarum (Anna-cell/mimeco), a genome-scale metabolic model of an organism or community that the file does not name. It holds 6 reactions and 1 gene.

1. Taurocholate amidohydrolase (rxn02015_c0), EC 3.5.1.74
   H2O + Taurocholate -> Taurine + Cholate  (extracellular space)
   Genes: WP_013356047.1

2. Glycochenodeoxycholate amidohydrolase (rxn02795_c0), EC 3.5.1.24
   H2O + Glycochenodeoxycholate -> Glycine + Chenodiol  (extracellular space)
   Genes: WP_013356047.1

3. chenodeoxycholoyltaurine amidohydrolase (rxn02796_c0), EC 3.5.1.74
   H2O + Taurochenodeoxycholate -> Taurine + Chenodiol  (extracellular space)
   Genes: WP_013356047.1

4. Glycodeoxycholate amidohydrolase (rxn03094_c0), EC 3.5.1.24
   H2O + Glycodeoxycholate <-> Glycine + Deoxycholate  (cytosol)
   Genes: WP_013356047.1

5. Taurodeoxycholate amidohydrolase (rxn03095_c0), EC 3.5.1.24
   H2O + Taurodeoxycholate <-> Taurine + Deoxycholate  (cytosol)
   Genes: WP_013356047.1

6. Glycocholate amidohydrolase (rxn04068_c0), EC 3.5.1.24
   H2O + Glycocholate -> Cholate + Glycine  (extracellular space)
   Genes: WP_013356047.1